A KEGG organism pathway
Organism: Klebsiella pneumoniae PMK1 (Prokaryotes > Bacteria > Enterobacteria > Klebsiella) (part 6 of 11)
Derived from the reference map by orthology, which does not show that the pathway is active here.

Reaction sequence 75
Step 2: L-Glutamyl 5-phosphate <=> L-Glutamate 5-semialdehyde. L-Glutamate 5-semialdehyde + Orthophosphate + NADP+ <=> L-Glutamyl 5-phosphate + NADPH + H+ (R03313, EC 1.2.1.41). Catalysed by glutamate-5-semialdehyde dehydrogenase: proA (PMK1_02606).
Step 3: L-Glutamate 5-semialdehyde <=> (S)-1-Pyrroline-5-carboxylate. L-Glutamate 5-semialdehyde <=> (S)-1-Pyrroline-5-carboxylate + H2O (R03314). Non-enzymatic.
Step 4: (S)-1-Pyrroline-5-carboxylate <=> L-Proline. L-Proline + NADP+ <=> (S)-1-Pyrroline-5-carboxylate + NADPH + H+ (R01251, EC 1.5.1.2). Catalysed by pyrroline-5-carboxylate reductase: proC (PMK1_02657).

Reaction sequence 76
Step 1: Choline <=> Betaine aldehyde. Choline + Acceptor <=> Betaine aldehyde + Reduced acceptor (R01025, EC 1.1.99.1). Catalysed by choline dehydrogenase: betA (PMK1_02911).
Step 2: Betaine aldehyde <=> Betaine. Betaine aldehyde + NAD+ + H2O <=> Betaine + NADH + 2 H+ (R02565, EC 1.2.1.8). Catalysed by betaine-aldehyde dehydrogenase: betB_2 (PMK1_02912). Alternatively: Betaine aldehyde + NADP+ + H2O <=> Betaine + NADPH + 2 H+ (R02566, EC 1.2.1.8). Catalysed by betaine-aldehyde dehydrogenase: betB_2.

Reaction sequence 77
Step 1: Nitrate <=> Nitrite. Nitrite + Acceptor + H2O <=> Nitrate + Reduced acceptor (R00798, EC 1.7.99.-). Catalysed by nitrate reductase / nitrite oxidoreductase, alpha subunit: narZ (PMK1_04221), narG (PMK1_04581); nitrate reductase / nitrite oxidoreductase, beta subunit: narY (PMK1_04222), narH (PMK1_04580); assimilatory nitrate reductase catalytic subunit: nasA (PMK1_04586); nitrate reductase gamma subunit: narV (PMK1_04224), narI (PMK1_04578).
Step 2: Nitrite <=> Ammonia. Ammonia + 3 NAD+ + 2 H2O <=> Nitrite + 3 NADH + 3 H+ (R00787, EC 1.7.1.15, 1.7.1.4). Catalysed by nitrite reductase [NAD(P)H]: nasD_2 (PMK1_04587); nitrite reductase (NADH) large subunit: nasD_1 (PMK1_01257); nitrite reductase (NADH) small subunit: nirD (PMK1_01258). Alternatively: Ammonia + 3 NADP+ + 2 H2O <=> Nitrite + 3 NADPH + 3 H+ (R00789, EC 1.7.1.4). Catalysed by nitrite reductase [NAD(P)H]: nasD_2.

Reaction sequence 78
Step 1: Phosphatidate <=> CDP-diacylglycerol. CTP + Phosphatidate <=> Diphosphate + CDP-diacylglycerol (R01799, EC 2.7.7.41). Catalysed by phosphatidate cytidylyltransferase: cdsA (PMK1_02496).
Step 2: CDP-diacylglycerol <=> Phosphatidylserine. CDP-diacylglycerol + L-Serine <=> CMP + Phosphatidylserine (R01800, EC 2.7.8.8). Catalysed by CDP-diacylglycerol---serine O-phosphatidyltransferase: pssA (PMK1_00405).
Step 3: Phosphatidylserine <=> Phosphatidylethanolamine. Phosphatidylserine <=> Phosphatidylethanolamine + CO2 (R02055, EC 4.1.1.65). Catalysed by phosphatidylserine decarboxylase: psd (PMK1_02027).

Reaction sequence 79
Step 1: Carbamoyl phosphate + L-Ornithine <=> L-Citrulline. Carbamoyl phosphate + L-Ornithine <=> Orthophosphate + L-Citrulline (R01398, EC 2.1.3.3). Catalysed by ornithine carbamoyltransferase: argI (PMK1_02127).
Step 2: L-Citrulline + L-Aspartate <=> N-(L-Arginino)succinate. ATP + L-Citrulline + L-Aspartate <=> AMP + Diphosphate + N-(L-Arginino)succinate (R01954, EC 6.3.4.5). Catalysed by argininosuccinate synthase: argG (PMK1_01088).
Step 3: N-(L-Arginino)succinate <=> L-Arginine + Fumarate. N-(L-Arginino)succinate <=> Fumarate + L-Arginine (R01086, EC 4.3.2.1). Catalysed by argininosuccinate lyase: argH (PMK1_01739).

Reaction sequence 80
Step 1: D-Fructose 6-phosphate <=> D-Mannose 6-phosphate. D-Mannose 6-phosphate <=> D-Fructose 6-phosphate (R00772, EC 5.3.1.8). Catalysed by mannose-6-phosphate isomerase: manA (PMK1_03833).
Step 2: D-Mannose 6-phosphate <=> D-Mannose 1-phosphate (R01818, EC 5.4.2.8). Catalysed by phosphomannomutase: algC (PMK1_04935).
Step 3: D-Mannose 1-phosphate <=> GDP-mannose. GTP + D-Mannose 1-phosphate <=> Diphosphate + GDP-mannose (R00885, EC 2.7.7.13). Catalysed by mannose-1-phosphate guanylyltransferase: manC1 (PMK1_04936).

Reaction sequence 81
Step 1: L-Serine <=> O-Acetyl-L-serine. L-Serine + Acetyl-CoA <=> O-Acetyl-L-serine + CoA (R00586, EC 2.3.1.30). Catalysed by serine O-acetyltransferase: cysE (PMK1_01455).
Step 2: O-Acetyl-L-serine + Hydrogen sulfide <=> L-Cysteine. O-Acetyl-L-serine + Hydrogen sulfide <=> L-Cysteine + Acetate (R00897, EC 2.5.1.47). Catalysed by cysteine synthase: cysK (PMK1_00258), sbnA (PMK1_02738).

Reaction sequence 82 (genes listed for only part of it)
Step 1: Dimethylallyl diphosphate + Isopentenyl diphosphate <=> Geranyl diphosphate. Dimethylallyl diphosphate + Isopentenyl diphosphate <=> Diphosphate + Geranyl diphosphate (R01658, EC 2.5.1.1). Catalysed by farnesyl diphosphate synthase: ispA (PMK1_02702).
Step 2: Geranyl diphosphate + Isopentenyl diphosphate <=> trans,trans-Farnesyl diphosphate. Geranyl diphosphate + Isopentenyl diphosphate <=> Diphosphate + trans,trans-Farnesyl diphosphate (R02003, EC 2.5.1.10). Catalysed by farnesyl diphosphate synthase: ispA.
Step 3: trans,trans-Farnesyl diphosphate + Isopentenyl diphosphate <=> Geranylgeranyl diphosphate. Reaction R02061. No gene is listed for this step.

Reaction sequence 83
Step 1: L-Glutamate <=> gamma-L-Glutamyl-L-cysteine. ATP + L-Glutamate + L-Cysteine <=> ADP + Orthophosphate + gamma-L-Glutamyl-L-cysteine (R00894, EC 6.3.2.2). Catalysed by glutamate---cysteine ligase: gshA (PMK1_00495); glutamate---cysteine ligase / carboxylate-amine ligase: ybdK (PMK1_02894).
Step 2: gamma-L-Glutamyl-L-cysteine <=> Glutathione. ATP + gamma-L-Glutamyl-L-cysteine + Glycine <=> ADP + Orthophosphate + Glutathione (R00497, EC 6.3.2.3). Catalysed by glutathione synthase: gshB (PMK1_00851).

Reaction sequence 84
Step 1: Acetyl-CoA <=> Acetyl phosphate. Acetyl-CoA + Orthophosphate <=> CoA + Acetyl phosphate (R00230, EC 2.3.1.8). Catalysed by phosphotransacetylase: eutD (PMK1_00289); phosphate acetyltransferase: pta (PMK1_00185).
Step 2: Acetyl phosphate <=> Acetate. ATP + Acetate <=> ADP + Acetyl phosphate (R00315, EC 2.7.2.1). Catalysed by acetate kinase: ackA (PMK1_00184).

Reaction sequence 85
Step 1: Starch <=> D-Glucose 1-phosphate. Starch + Orthophosphate <=> Amylose + D-Glucose 1-phosphate (R02111, EC 2.4.1.1). Catalysed by glycogen phosphorylase: malP_1 (PMK1_01291), malP_2 (PMK1_01297), malP_5 (PMK1_03335); 4-alpha-glucanotransferase: malQ (PMK1_01290); pullulanase: pulA (PMK1_02470); glycogen debranching enzyme: glgX (PMK1_01300).
Step 2: D-Glucose 1-phosphate <=> D-Glucose 6-phosphate (R08639, EC 5.4.2.2). Catalysed by phosphoglucomutase: pgm (PMK1_03045).

Reaction sequence 86
Step 1: L-Proline <=> (S)-1-Pyrroline-5-carboxylate. L-Proline + Quinone <=> (S)-1-Pyrroline-5-carboxylate + Hydroquinone (R01253, EC 1.5.5.2). Catalysed by RHH-type transcriptional regulator, proline utilization regulon repressor / proline dehydrogenase / delta 1-pyrroline-5-carboxylate dehydrogenase: putA (PMK1_03381).
Step 2: (S)-1-Pyrroline-5-carboxylate <=> L-Glutamate 5-semialdehyde. L-Glutamate 5-semialdehyde <=> (S)-1-Pyrroline-5-carboxylate + H2O (R03314). Non-enzymatic.
Step 3: L-Glutamate 5-semialdehyde <=> L-Glutamate. L-Glutamate 5-semialdehyde + NADP+ + H2O <=> L-Glutamate + NADPH + H+ (R13148, EC 1.2.1.88). Catalysed by RHH-type transcriptional regulator, proline utilization regulon repressor / proline dehydrogenase / delta 1-pyrroline-5-carboxylate dehydrogenase: putA.

Reaction sequence 87
Step 1: UDP-N-acetyl-alpha-D-glucosamine <=> UDP-N-acetyl-D-mannosamine (R00420, EC 5.1.3.14). Catalysed by UDP-N-acetylglucosamine 2-epimerase (non-hydrolysing): wecB (PMK1_01773).
Step 2: UDP-N-acetyl-D-mannosamine <=> UDP-N-acetyl-D-mannosaminouronate. UDP-N-acetyl-D-mannosamine + 2 NAD+ + H2O <=> UDP-N-acetyl-D-mannosaminouronate + 2 NADH + 2 H+ (R03317, EC 1.1.1.336). Catalysed by UDP-N-acetyl-D-mannosaminuronic acid dehydrogenase: wbpA (PMK1_01774).

Reaction sequence 88
Step 1: Uroporphyrinogen III <=> Precorrin 2. Reaction R03194 (cysG_1, cysG_2, hemX), as in step 6 of reaction sequence 26.
Step 2: Precorrin 2 <=> Sirohydrochlorin. Reaction R03947 (cysG_1, cysG_2), as in step 7 of reaction sequence 26.
Step 3: Sirohydrochlorin <=> Cobalt-sirohydrochlorin. Sirohydrochlorin + Cobalt ion <=> Cobalt-sirohydrochlorin + 2 H+ (R05807, EC 4.99.1.3). Catalysed by sirohydrochlorin cobaltochelatase: cbiK (PMK1_00671).
Step 4: Cobalt-sirohydrochlorin <=> Cobalt-factor III. Cobalt-sirohydrochlorin + S-Adenosyl-L-methionine <=> Cobalt-factor III + S-Adenosyl-L-homocysteine (R05808, EC 2.1.1.151). Catalysed by precorrin-2/cobalt-factor-2 C20-methyltransferase: cbiL (PMK1_00670).
Step 5: Cobalt-factor III <=> Cobalt-precorrin 4. S-Adenosyl-L-methionine + Cobalt-factor III + Reduced acceptor <=> S-Adenosyl-L-homocysteine + Cobalt-precorrin 4 + Acceptor (R11580, EC 2.1.1.272). Catalysed by precorrin-3B C17-methyltransferase / cobalt-factor III methyltransferase: cbiH (PMK1_00673).
Step 6: Cobalt-precorrin 4 <=> Cobalt-precorrin 5A. Cobalt-precorrin 4 + S-Adenosyl-L-methionine <=> Cobalt-precorrin 5A + S-Adenosyl-L-homocysteine (R05810, EC 2.1.1.271). Catalysed by precorrin-4/cobalt-precorrin-4 C11-methyltransferase: cbiF (PMK1_00675).
Step 7: Cobalt-precorrin 5A <=> Cobalt-precorrin 5B. Cobalt-precorrin 5A + H2O <=> Cobalt-precorrin 5B + Acetaldehyde (R07772, EC 3.7.1.12). Catalysed by cobalt-precorrin 5A hydrolase: PMK1_00674.
Step 8: Cobalt-precorrin 5B <=> Cobalt-precorrin 6. Cobalt-precorrin 5B + S-Adenosyl-L-methionine <=> Cobalt-precorrin 6 + S-Adenosyl-L-homocysteine (R07773, EC 2.1.1.195). Catalysed by cobalt-precorrin-5B (C1)-methyltransferase: PMK1_00678.
Step 9: Cobalt-precorrin 6 <=> Cobalt-dihydro-precorrin 6. Cobalt-precorrin 6 + NADH + H+ <=> Cobalt-dihydro-precorrin 6 + NAD+ (R05812, EC 1.3.1.106). Catalysed by precorrin-6A/cobalt-precorrin-6A reductase: cobK (PMK1_00672).
Step 10: Cobalt-dihydro-precorrin 6 <=> Cobalt-precorrin 7. Cobalt-dihydro-precorrin 6 + S-Adenosyl-L-methionine <=> Cobalt-precorrin 7 + S-Adenosyl-L-homocysteine + CO2 (R07774, EC 2.1.1.196). Catalysed by cobalt-precorrin-6B (C15)-methyltransferase: cbiT (PMK1_00676).
Step 11: Cobalt-precorrin 7 <=> Cobalt-precorrin 8. Cobalt-precorrin 7 + S-Adenosyl-L-methionine <=> Cobalt-precorrin 8 + S-Adenosyl-L-homocysteine (R07775, EC 2.1.1.289). Catalysed by cobalt-precorrin-7 (C5)-methyltransferase: cbiE (PMK1_00677).
Step 12: Cobalt-precorrin 8 <=> Cobyrinate (R05814, EC 5.4.99.60). Catalysed by precorrin-8X/cobalt-precorrin-8 methylmutase: cbiC (PMK1_00679).
Step 13: Cobyrinate <=> Cob(II)yrinate a,c diamide. Cobyrinate + 2 L-Glutamine + 2 ATP + 2 H2O <=> Cob(II)yrinate a,c diamide + 2 L-Glutamate + 2 ADP + 2 Orthophosphate (R05815, EC 6.3.5.11). Catalysed by cobyrinic acid a,c-diamide synthase: cobB_1 (PMK1_00681).

Reaction sequence 89 (genes listed for only part of it)
Step 1: Acetyl-CoA <=> Pyruvate. Reaction R01196 (nifJ), as in the alternative to steps 1-3 of reaction sequence 67. Alternatively: Reaction R10866 (nifJ), as in the alternative to steps 1-3 of reaction sequence 67.
Step 2: Pyruvate <=> Phosphoenolpyruvate. ATP + Pyruvate + H2O <=> AMP + Phosphoenolpyruvate + Orthophosphate (R00199, EC 2.7.9.2). Catalysed by pyruvate, water dikinase: ppsA (PMK1_04527).
Step 3: Phosphoenolpyruvate <=> Oxaloacetate. Orthophosphate + Oxaloacetate <=> H2O + Phosphoenolpyruvate + CO2 (R00345, EC 4.1.1.31). Catalysed by phosphoenolpyruvate carboxylase: ppc (PMK1_01735).
Step 4: Oxaloacetate <=> (S)-Malate. Reaction R00342 (mdh_1), as in step 10 of reaction sequence 4.
Step 5: (S)-Malate <=> Fumarate. Reaction R01082 (PMK1_04496, fumA, fumB, fumC), as in step 9 of reaction sequence 4.
Step 6: Fumarate <=> Succinate. Reaction R02164 (sdhA, sdhB, sdhC, sdhD, frdA, frdB, frdC, frdD), as in step 8 of reaction sequence 4. Alternatively: Succinate + NAD+ <=> Fumarate + NADH + H+ (R00402, EC 1.3.1.6). Catalysed by fumarate reductase (NADH): fccA (PMK1_03867).
Step 7: Succinate <=> Succinyl-CoA. Reaction R00405 (sucD, sucC), as in step 7 of reaction sequence 4.
Step 8: Succinyl-CoA <=> 2-Oxoglutarate. Reaction R01197. No gene is listed for this step.
Step 9: 2-Oxoglutarate <=> Isocitrate. Reaction R00267 (icd), as in step 3 of reaction sequence 4.
Step 10: Isocitrate <=> cis-Aconitate. Reaction R01900 (acnB, acnA), as in step 2 of reaction sequence 4.
Step 11: cis-Aconitate <=> Citrate. Reaction R01325 (acnB, acnA), as in step 2 of reaction sequence 4.
Step 12: Citrate <=> (3S)-Citryl-CoA. Reaction R01322. No gene is listed for this step.
Step 13: (3S)-Citryl-CoA <=> Oxaloacetate + Acetyl-CoA. Reaction R00354. No gene is listed for this step.

Reaction sequence 90 (genes listed for only part of it)
Step 1: CO2 + D-Ribulose 1,5-bisphosphate <=> 3-Phospho-D-glycerate. Reaction R00024. No gene is listed for this step.
Step 2: 3-Phospho-D-glycerate <=> 3-Phospho-D-glyceroyl phosphate. Reaction R01512 (pgk), as in step 7 of reaction sequence 12.
Step 3: 3-Phospho-D-glyceroyl phosphate <=> D-Glyceraldehyde 3-phosphate. Reaction R01061 (gapA, gap), as in step 6 of reaction sequence 12.
Step 4: D-Glyceraldehyde 3-phosphate <=> Glycerone phosphate. Reaction R01015 (tpiA), as in step 5 of reaction sequence 12.
Step 5: D-Glyceraldehyde 3-phosphate + Glycerone phosphate <=> D-Fructose 1,6-bisphosphate. Reaction R01068 (fbaA, fba, fbaB), as in step 4 of reaction sequence 12.
Step 6: D-Fructose 1,6-bisphosphate <=> D-Fructose 6-phosphate. Reaction R00762 (glpX, fbp), as in step 8 of reaction sequence 24.
Step 7: D-Fructose 6-phosphate + D-Glyceraldehyde 3-phosphate <=> D-Erythrose 4-phosphate + D-Xylulose 5-phosphate. Reaction R01067 (tktB, tktA_1, fas2, dxs_2, tkt, dxs_3, tktA_2), as in step 8 of reaction sequence 6.
Step 8: D-Erythrose 4-phosphate + Glycerone phosphate <=> Sedoheptulose 1,7-bisphosphate. Sedoheptulose 1,7-bisphosphate <=> Glycerone phosphate + D-Erythrose 4-phosphate (R01829, EC 4.1.2.13). Catalysed by fructose-bisphosphate aldolase, class II: fbaA, fba; fructose-bisphosphate aldolase, class I: fbaB.
Step 9: From the product of step 7: D-Erythrose 4-phosphate + D-Fructose 6-phosphate <=> Sedoheptulose 7-phosphate + D-Glyceraldehyde 3-phosphate. Reaction R08575 (talA_1, talB, talA_2), as in step 7 of reaction sequence 6.
Step 10: From the product of step 8: Sedoheptulose 1,7-bisphosphate <=> Sedoheptulose 7-phosphate. Reaction R01845. No gene is listed for this step.
Step 11: Sedoheptulose 7-phosphate + D-Glyceraldehyde 3-phosphate <=> D-Ribose 5-phosphate + D-Xylulose 5-phosphate. Reaction R01641 (tktB, tktA_1, fas2, dxs_2, tkt, dxs_3, tktA_2), as in step 6 of reaction sequence 6.
Step 12: D-Ribose 5-phosphate <=> D-Ribulose 5-phosphate. Reaction R01056 (rpiA, ywlF), as in step 5 of reaction sequence 6.
Step 13: From the product of step 11: D-Xylulose 5-phosphate <=> D-Ribulose 5-phosphate. Reaction R01529 (rpe), as in step 4 of reaction sequence 6.
Step 14: D-Ribulose 5-phosphate <=> D-Ribulose 1,5-bisphosphate. ATP + D-Ribulose 5-phosphate <=> ADP + D-Ribulose 1,5-bisphosphate (R01523, EC 2.7.1.19). Catalysed by phosphoribulokinase: cfxP (PMK1_01245).

Reaction sequence 91 (genes listed for only part of it)
Step 1: Uroporphyrinogen III <=> Precorrin 2. Reaction R03194 (cysG_1, cysG_2, hemX), as in step 6 of reaction sequence 26.
Step 2: Precorrin 2 <=> Precorrin 3A. S-Adenosyl-L-methionine + Precorrin 2 <=> S-Adenosyl-L-homocysteine + Precorrin 3A + H+ (R03948, EC 2.1.1.130). Catalysed by precorrin-2/cobalt-factor-2 C20-methyltransferase: cbiL.
Step 3: Precorrin 3A <=> Precorrin 3B. Reaction R05217. No gene is listed for this step.
Step 4: Precorrin 3B <=> Precorrin 4. S-Adenosyl-L-methionine + Precorrin 3B <=> S-Adenosyl-L-homocysteine + Precorrin 4 (R05180, EC 2.1.1.131). Catalysed by precorrin-3B C17-methyltransferase / cobalt-factor III methyltransferase: cbiH.
Step 5: Precorrin 4 <=> Precorrin 5. S-Adenosyl-L-methionine + Precorrin 4 <=> S-Adenosyl-L-homocysteine + Precorrin 5 (R05181, EC 2.1.1.133). Catalysed by precorrin-4/cobalt-precorrin-4 C11-methyltransferase: cbiF.
Step 6: Precorrin 5 <=> Precorrin 6X. Reaction R05219. No gene is listed for this step.
Step 7: Precorrin 6X <=> Precorrin 6Y. Precorrin 6Y + NADP+ <=> Precorrin 6X + NADPH + H+ (R05150, EC 1.3.1.54). Catalysed by precorrin-6A/cobalt-precorrin-6A reductase: cobK.
Step 8: Precorrin 6Y <=> Precorrin 8X. Reaction R05149. No gene is listed for this step.
Step 9: Precorrin 8X <=> Hydrogenobyrinate (R05177, EC 5.4.99.61). Catalysed by precorrin-8X/cobalt-precorrin-8 methylmutase: cbiC.
Step 10: Hydrogenobyrinate <=> Hydrogenobyrinate a,c diamide. Hydrogenobyrinate + 2 L-Glutamine + 2 ATP + 2 H2O <=> Hydrogenobyrinate a,c diamide + 2 Orthophosphate + 2 L-Glutamate + 2 ADP (R05224, EC 6.3.5.9). Catalysed by cobyrinic acid a,c-diamide synthase: cobB_1.
Step 11: Hydrogenobyrinate a,c diamide <=> Cob(II)yrinate a,c diamide. Hydrogenobyrinate a,c diamide + Cobalt ion + ATP + H2O <=> Cob(II)yrinate a,c diamide + Orthophosphate + ADP + H+ (R05227, EC 6.6.1.2). Catalysed by cobaltochelatase CobS: cobS (PMK1_b00074), nirQ (PMK1_ndm00195).

Reaction sequence 92 (genes listed for only part of it)
Step 1: Glycine <=> L-Serine. 5,10-Methylenetetrahydrofolate + Glycine + H2O <=> Tetrahydrofolate + L-Serine (R00945, EC 2.1.2.1). Catalysed by glycine hydroxymethyltransferase: glyA (PMK1_00373).
Step 2: L-Serine <=> Hydroxypyruvate. Reaction R00588. No gene is listed for this step.
Step 3: Hydroxypyruvate <=> D-Glycerate. D-Glycerate + NAD+ <=> Hydroxypyruvate + NADH + H+ (R01388, EC 1.1.1.81). Catalysed by glyoxylate/hydroxypyruvate/2-ketogluconate reductase: ghrB (PMK1_01416); glyoxylate/hydroxypyruvate reductase: ghrA_1 (PMK1_00452), ghrA_2 (PMK1_03395).
Step 4: D-Glycerate <=> 2-Phospho-D-glycerate. D-Glycerate + ATP <=> 2-Phospho-D-glycerate + ADP (R08572, EC 2.7.1.165). Catalysed by glycerate 2-kinase: garK_1 (PMK1_00610), garK_2 (PMK1_01056), garK_3 (PMK1_04022); glycerate 2-kinase: ttuD (PMK1_03637).
Step 5: 2-Phospho-D-glycerate <=> Phosphoenolpyruvate. Reaction R00658 (eno), as in step 9 of reaction sequence 12.
Step 6: Phosphoenolpyruvate <=> Oxaloacetate. Reaction R00345 (ppc), as in step 3 of reaction sequence 89.
Step 7: Oxaloacetate <=> (S)-Malate. Reaction R00342 (mdh_1), as in step 10 of reaction sequence 4.
Step 8: (S)-Malate <=> L-Malyl-CoA. Reaction R01256. No gene is listed for this step.
Step 9: L-Malyl-CoA <=> Glyoxylate. Reaction R00473. No gene is listed for this step.
Step 10: Glyoxylate <=> Glycine. Reaction R00588. No gene is listed for this step.

Reaction sequence 93 (genes listed for only part of it)
Step 1: p-Xylene <=> 4-Methylbenzyl alcohol. Reaction R05288. No gene is listed for this step.
Step 2: 4-Methylbenzyl alcohol <=> p-Tolualdehyde. 4-Methylbenzyl alcohol + NAD+ <=> p-Tolualdehyde + NADH + H+ (R05282, EC 1.1.1.90). Catalysed by aryl-alcohol dehydrogenase: xylB_3 (PMK1_04288).
Step 3: p-Tolualdehyde <=> Toluate. p-Tolualdehyde + NADP+ + H2O <=> Toluate + NADPH + H+ (R05289, EC 1.2.1.28). Catalysed by benzaldehyde dehydrogenase (NAD): vdh (PMK1_04260).
Step 4: New starting compound: o-Xylene <=> 2-Methylbenzyl alcohol. Reaction R05442. No gene is listed for this step.
Step 5: 2-Methylbenzyl alcohol <=> 2-Methylbenzaldehyde. 2-Methylbenzyl alcohol + NAD+ <=> 2-Methylbenzaldehyde + NADH + H+ (R05348, EC 1.1.1.90). Catalysed by aryl-alcohol dehydrogenase: xylB_3.
Step 6: 2-Methylbenzaldehyde <=> o-Toluate. 2-Methylbenzaldehyde + NADP+ + H2O <=> o-Toluate + NADPH + H+ (R05663, EC 1.2.1.28). Catalysed by benzaldehyde dehydrogenase (NAD): vdh.
Step 7: New starting compound: m-Xylene <=> 3-Methylbenzyl alcohol. Reaction R05443. No gene is listed for this step.
Step 8: 3-Methylbenzyl alcohol <=> 3-Methylbenzaldehyde. 3-Methylbenzyl alcohol + NAD+ <=> 3-Methylbenzaldehyde + NADH + H+ (R05347, EC 1.1.1.90). Catalysed by aryl-alcohol dehydrogenase: xylB_3.
Step 9: 3-Methylbenzaldehyde <=> m-Methylbenzoate. 3-Methylbenzaldehyde + NADP+ + H2O <=> m-Methylbenzoate + NADPH + H+ (R05664, EC 1.2.1.28). Catalysed by benzaldehyde dehydrogenase (NAD): vdh.

Reaction sequence 94 (genes listed for only part of it)
Step 1: L-Lysine <=> D-Lysine (R00460, EC 5.1.1.10). Catalysed by amino-acid racemase: PMK1_00735.
Step 2: D-Lysine <=> 6-Amino-2-oxohexanoate. Reaction R13034. No gene is listed for this step.
Step 3: 6-Amino-2-oxohexanoate <=> Delta1-Piperideine-2-carboxylate. 6-Amino-2-oxohexanoate <=> Delta1-Piperideine-2-carboxylate + H2O (R04175). Non-enzymatic.
Step 4: Delta1-Piperideine-2-carboxylate <=> L-Pipecolate. L-Pipecolate + NADP+ <=> Delta1-Piperideine-2-carboxylate + NADPH + H+ (R02203, EC 1.5.1.21). Catalysed by delta1-piperideine-2-carboxylate reductase: comC (PMK1_02252).
Step 5: L-Pipecolate <=> (S)-2,3,4,5-Tetrahydropyridine-2-carboxylate. Reaction R08414. No gene is listed for this step.
Step 6: (S)-2,3,4,5-Tetrahydropyridine-2-carboxylate <=> L-2-Aminoadipate 6-semialdehyde. Reaction R02317. No gene is listed for this step.
Step 7: L-2-Aminoadipate 6-semialdehyde <=> L-2-Aminoadipate. Reaction R13037. No gene is listed for this step.
Step 8: L-2-Aminoadipate <=> 2-Oxoadipate. L-2-Aminoadipate + 2-Oxoglutarate <=> 2-Oxoadipate + L-Glutamate (R01939, EC 2.6.1.39). Catalysed by 2-aminoadipate transaminase: lysN_1 (PMK1_00891).
Step 9: 2-Oxoadipate <=> (R)-2-Hydroxyglutarate. 2-Oxoadipate + Oxygen <=> (R)-2-Hydroxyglutarate + CO2 (R13011, EC 1.13.11.93). Catalysed by 2-oxoadipate dioxygenase/decarboxylase: PMK1_04290.
Step 10: (R)-2-Hydroxyglutarate <=> 2-Oxoglutarate (R13036, EC 1.1.-.-). Catalysed by (R)-2-hydroxyglutarate dehydrogenase: PMK1_04525.
Step 11: 2-Oxoglutarate <=> Succinate. Reaction R12216 (PMK1_02563), as in step 6 of reaction sequence 31.

Reaction sequence 95 (genes listed for only part of it)
Step 1: Oxaloacetate + Propanoyl-CoA <=> 2-Methylcitrate. Reaction R00931. No gene is listed for this step.
Step 2: 2-Methylcitrate <=> 2-Methyl-trans-aconitate. Reaction R11263. No gene is listed for this step.
Step 3: 2-Methyl-trans-aconitate <=> (Z)-But-2-ene-1,2,3-tricarboxylate. Reaction R11264. No gene is listed for this step.
Step 4: (Z)-But-2-ene-1,2,3-tricarboxylate <=> (2S,3R)-3-Hydroxybutane-1,2,3-tricarboxylate. (2S,3R)-3-Hydroxybutane-1,2,3-tricarboxylate <=> (Z)-But-2-ene-1,2,3-tricarboxylate + H2O (R04425, EC 4.2.1.99). Catalysed by aconitate hydratase 2 / 2-methylisocitrate dehydratase: acnB; aconitate hydratase A / 2-methylisocitrate dehydratase: acnA.
Step 5: (2S,3R)-3-Hydroxybutane-1,2,3-tricarboxylate <=> Succinate. (2S,3R)-3-Hydroxybutane-1,2,3-tricarboxylate <=> Pyruvate + Succinate (R00409, EC 4.1.3.30). Catalysed by isocitrate/methylisocitrate lyase: aceA.
Step 6: Succinate <=> Fumarate. Reaction R02164 (sdhA, sdhB, sdhC, sdhD, frdA, frdB, frdC, frdD), as in step 8 of reaction sequence 4.
Step 7: Fumarate <=> (S)-Malate. Reaction R01082 (PMK1_04496, fumA, fumB, fumC), as in step 9 of reaction sequence 4.
Step 8: (S)-Malate <=> Oxaloacetate. Reaction R00342 (mdh_1), as in step 10 of reaction sequence 4. Alternatively: Reaction R00361 (mqo_1, mqo_2), as in step 10 of reaction sequence 4.

Reaction sequence 96 (genes listed for only part of it)
Step 1: Xanthine <=> Urate. Reaction R02103 or R02107. No gene is listed for this step.
Step 2: Urate <=> 5-Hydroxyisourate. Urate + NADH + H+ + Oxygen <=> 5-Hydroxyisourate + NAD+ + H2O (R09514, EC 1.14.13.113). Catalysed by FAD-dependent urate hydroxylase: hpxO (PMK1_03994).
Step 3: 5-Hydroxyisourate <=> 5-Hydroxy-2-oxo-4-ureido-2,5-dihydro-1H-imidazole-5-carboxylate. 5-Hydroxyisourate + H2O <=> 5-Hydroxy-2-oxo-4-ureido-2,5-dihydro-1H-imidazole-5-carboxylate (R06601, EC 3.5.2.17). Catalysed by 5-hydroxyisourate hydrolase: hiuH_1 (PMK1_02818), hiuH_2 (PMK1_03997).
Step 4: 5-Hydroxy-2-oxo-4-ureido-2,5-dihydro-1H-imidazole-5-carboxylate <=> (S)-Allantoin. 5-Hydroxy-2-oxo-4-ureido-2,5-dihydro-1H-imidazole-5-carboxylate <=> (S)-Allantoin + CO2 (R06604, EC 4.1.1.97). Catalysed by 2-oxo-4-hydroxy-4-carboxy-5-ureidoimidazoline decarboxylase: uao (PMK1_03996).
Step 5: (S)-Allantoin <=> Allantoate. (S)-Allantoin + H2O <=> Allantoate (R02425, EC 3.5.2.5). Catalysed by allantoinase: PMK1_04127.
Step 6: Allantoate <=> Urea. Reaction R02422. No gene is listed for this step.

Reaction sequence 97 (genes listed for only part of it)
Step 1: L-Methionine <=> S-Adenosyl-L-methionine. Reaction R00177 (metK), as in step 1 of reaction sequence 8.
Step 2: S-Adenosyl-L-methionine <=> S-Adenosyl-L-homocysteine. Reaction R10404. No gene is listed for this step.
Step 3: S-Adenosyl-L-homocysteine <=> S-Ribosyl-L-homocysteine. S-Adenosyl-L-homocysteine + H2O <=> S-Ribosyl-L-homocysteine + Adenine (R00194, EC 3.2.2.9). Catalysed by adenosylhomocysteine nucleosidase: mtnN.
Step 4: S-Ribosyl-L-homocysteine <=> L-Homocysteine. S-Ribosyl-L-homocysteine <=> (S)-4,5-Dihydroxypentane-2,3-dione + L-Homocysteine (R01291, EC 4.4.1.21). Catalysed by S-ribosylhomocysteine lyase: luxS (PMK1_00494).
Step 5: L-Homocysteine <=> L-Cystathionine. Reaction R10305. No gene is listed for this step.
Step 6: L-Cystathionine <=> L-Cysteine. L-Cystathionine + H2O <=> L-Cysteine + Ammonia + 2-Oxobutanoate (R01001, EC 4.4.1.1). Catalysed by cystathionine gamma-lyase: metC_1 (PMK1_00885).

Reaction sequence 98 (genes listed for only part of it)
Step 1: AMP <=> IMP. Reaction R00181. No gene is listed for this step.
Step 2: IMP <=> Inosine. IMP + H2O <=> Inosine + Orthophosphate (R01126, EC 3.1.3.5, 3.1.3.-). Catalysed by 5'-nucleotidase: nagD (PMK1_03030); 5'/3'-nucleotidase: surE_1 (PMK1_00587), surE_2 (PMK1_04397); 5'-nucleotidase / UDP-sugar diphosphatase: yfkN_2 (PMK1_02791); GMP/IMP 5'-nucleotidase: yrfG (PMK1_01274).
Step 3: From the substrate of step 1: AMP <=> Adenosine. AMP + H2O <=> Adenosine + Orthophosphate (R00183, EC 3.1.3.5). Catalysed by 5'-nucleotidase: nagD; 5'/3'-nucleotidase: surE_1, surE_2; 5'-nucleotidase / UDP-sugar diphosphatase: yfkN_2.
Step 4: Adenosine <=> Inosine. Adenosine + H2O <=> Inosine + Ammonia (R01560, EC 3.5.4.4). Catalysed by adenosine deaminase: PMK1_04302; purine-nucleoside/S-methyl-5'-thioadenosine phosphorylase / adenosine deaminase: yfiH_1, yfiH_2.
Step 5: Inosine <=> Hypoxanthine. Inosine + Orthophosphate <=> Hypoxanthine + alpha-D-Ribose 1-phosphate (R01863, EC 2.4.2.1). Catalysed by purine-nucleoside phosphorylase: deoD (PMK1_02303); purine-nucleoside/S-methyl-5'-thioadenosine phosphorylase / adenosine deaminase: yfiH_1, yfiH_2; purine/pyrimidine-nucleoside phosphorylase: PMK1_02663.
Step 6: Hypoxanthine <=> Xanthine. Reaction R01768 or R01769. No gene is listed for this step.
Step 7: Xanthine <=> Urate. Reaction R02103 or R02107. No gene is listed for this step.

Reaction sequence 99 (genes listed for only part of it)
Step 1: L-Glutamate <=> 4-Aminobutanoate. Reaction R00261. No gene is listed for this step.
Step 2: 4-Aminobutanoate <=> Succinate semialdehyde. 4-Aminobutanoate + 2-Oxoglutarate <=> Succinate semialdehyde + L-Glutamate (R01648, EC 2.6.1.19). Catalysed by 4-aminobutyrate aminotransferase: puuE (PMK1_01327); 4-aminobutyrate aminotransferase / (S)-3-amino-2-methylpropionate transaminase / 5-aminovalerate transaminase: gabT.
Step 3: Succinate semialdehyde <=> Succinate. Succinate semialdehyde + NAD+ + H2O <=> Succinate + NADH + H+ (R00713, EC 1.2.1.16, 1.2.1.24). Catalysed by succinate-semialdehyde dehydrogenase / glutarate-semialdehyde dehydrogenase: sad_1, gabD_1, gabD_2; succinate-semialdehyde dehydrogenase: sad_2 (PMK1_03964). Alternatively: Succinate semialdehyde + NADP+ + H2O <=> Succinate + NADPH + H+ (R00714, EC 1.2.1.16, 1.2.1.79). Catalysed by succinate-semialdehyde dehydrogenase / glutarate-semialdehyde dehydrogenase: sad_1, gabD_1, gabD_2; succinate-semialdehyde dehydrogenase: sad_2.

Reaction sequence 100 (genes listed for only part of it)
Step 1: Tetrahydrofolate <=> 5,10-Methylenetetrahydrofolate. Reaction R00945 (glyA), as in step 1 of reaction sequence 92.
Step 2: 5,10-Methylenetetrahydrofolate <=> 5,10-Methenyltetrahydrofolate. 5,10-Methylenetetrahydrofolate + NADP+ <=> 5,10-Methenyltetrahydrofolate + NADPH (R01220, EC 1.5.1.5). Catalysed by methylenetetrahydrofolate dehydrogenase (NADP+) / methenyltetrahydrofolate cyclohydrolase: folD (PMK1_02814).
Step 3: 5,10-Methenyltetrahydrofolate <=> 10-Formyltetrahydrofolate. 5,10-Methenyltetrahydrofolate + H2O <=> 10-Formyltetrahydrofolate + H+ (R01655, EC 3.5.4.9). Catalysed by methylenetetrahydrofolate dehydrogenase (NADP+) / methenyltetrahydrofolate cyclohydrolase: folD.
Step 4: 10-Formyltetrahydrofolate <=> Tetrahydrofolate. Reaction R00943. No gene is listed for this step.

Reaction sequence 101 (genes listed for only part of it)
Step 1: Pyruvate <=> (R)-2-Methylmalate. Reaction R07399. No gene is listed for this step.

The pathway described above: Metabolic pathways - Klebsiella pneumoniae PMK1
KEGG pathway kpx01100
